TAURINE AND HYPOTAURINE METABOLISM in an organism or community that the file does not name
Subsystem of Reduced_model_CF_WT_P6_Bio142 (LewisLabUCSD/iCHO3K), a genome-scale metabolic model of an organism or community that the file does not name. It holds 4 reactions and 5 genes.

1. cysteinesulfinic acid oxidase
   o2 + 2 3-sulfino-l-alanine -> 2 l-cysteate  (cytosol)

2. 3-Sulfino-L-alanine carboxy-lyase, reversible
   proton + 3-sulfino-l-alanine <-> co2 + hypotaurine; 2-aminoethanesulfinic acid  (cytosol)
   Genes: Gadl1 or Gad1 or Gad2

3. Cysteamine dioxygenase, EC 1.13.11.19
   o2 + cysteamine -> proton + hypotaurine; 2-aminoethanesulfinic acid  (cytosol)
   Genes: LOC113833430

4. taurine transport (sodium symport) (cytosol to peroxisome)
   2 sodium [cytosol] + chloride [cytosol] + taurine c2h7no3s [cytosol] <-> 2 sodium [peroxisome] + chloride [peroxisome] + taurine c2h7no3s [peroxisome]
   Genes: Slc6a6

Genes: Gadl1, Gad1, Gad2, LOC113833430, Slc6a6